One subsystem of EMBL GEMs Bacteroides barnesiae DSM 18169 JCM 13652, a genome-scale metabolic model of Bacteroides barnesiae DSM 18169 JCM 13652: 16 reactions and 14 genes.
The model file names no subsystems; reactions are grouped by the subsystem or pathway that their identifiers have in BiGG, VMH, KEGG or MetaCyc, so a group may be only a fragment of its pathway.

1. Acetylglutamate kinase, EC 2.7.2.8
   N-Acetyl-L-glutamate + ATP -> N-Acetyl-L-glutamyl 5-phosphate + ADP  (cytosol)
   Genes: argB

2. N-acetyl-g-glutamyl-phosphate reductase, EC 1.2.1.38
   N-Acetyl-L-glutamate 5-semialdehyde + Nicotinamide adenine dinucleotide phosphate + Phosphate <-> N-Acetyl-L-glutamyl 5-phosphate + H+ + Nicotinamide adenine dinucleotide phosphate - reduced  (cytosol)
   Genes: argC

3. Acetylornithine transaminase, EC 2.6.1.11
   N2-Acetyl-L-ornithine + 2-Oxoglutarate <-> N-Acetyl-L-glutamate 5-semialdehyde + L-Glutamate  (cytosol)
   Genes: C510_RS0104025

4. Glutamate 5-kinase, EC 2.7.2.11
   ATP + L-Glutamate -> ADP + L-Glutamate 5-phosphate  (cytosol)
   Genes: proB

5. Glutamate-5-semialdehyde dehydrogenase, EC 1.2.1.41
   L-Glutamate 5-phosphate + H+ + Nicotinamide adenine dinucleotide phosphate - reduced -> L-Glutamate 5-semialdehyde + Nicotinamide adenine dinucleotide phosphate + Phosphate  (cytosol)
   Genes: C510_RS0112550

6. L-glutamate 5-semialdehyde dehydratase (spontaneous)
   L-Glutamate 5-semialdehyde -> 1-Pyrroline-5-carboxylate + H+ + H2O  (cytosol)
   Genes: none (spontaneous)

7. Pyrroline-5-carboxylate reductase, EC 1.5.1.2
   1-Pyrroline-5-carboxylate + 2 H+ + Nicotinamide adenine dinucleotide phosphate - reduced -> Nicotinamide adenine dinucleotide phosphate + L-Proline  (cytosol)
   Genes: proC

8. Pyrroline-5-carboxylate reductase(nadh), EC 1.5.99.8
   1-Pyrroline-5-carboxylate + 2 H+ + Nicotinamide adenine dinucleotide - reduced -> Nicotinamide adenine dinucleotide + L-Proline  (cytosol)
   Genes: proC

9. Glutamate 5 semialdehyde dehydrogenase, EC 1.2.1.41
   L-Glutamate 5-phosphate + H+ + Nicotinamide adenine dinucleotide - reduced -> L-Glutamate 5-semialdehyde + Nicotinamide adenine dinucleotide + Phosphate  (cytosol)
   Genes: C510_RS0112550

10. Aminopeptidase (pro-gly)
   H2O + L-Prolinylglycine -> Glycine + L-Proline  (cytosol)
   Genes: C510_RS0102630 or C510_RS0110130

11. Arginine decarboxylase, EC 4.1.1.19
   L-Arginine + H+ -> Agmatine + CO2  (periplasm)
   Genes: speA

12. Carbamoyl-phosphate synthase (glutamine-hydrolysing), EC 6.3.5.5
   2 ATP + L-Glutamine + H2O + Bicarbonate -> 2 ADP + Carbamoyl phosphate + L-Glutamate + 2 H+ + Phosphate  (cytosol)
   Genes: carB or (carB and carA)

13. Ornithine carbamoyltransferase, EC 2.1.3.3
   Carbamoyl phosphate + Ornithine <-> L-Citrulline + H+ + Phosphate  (cytosol)
   Genes: C510_RS0112545

14. Argininosuccinate synthase, EC 6.3.4.5
   L-Aspartate + ATP + L-Citrulline -> AMP + N(omega)-(L-Arginino)succinate + H+ + Diphosphate  (cytosol)
   Genes: C510_RS0104015 or argH

15. Argininosuccinate lyase, EC 4.3.2.1
   N(omega)-(L-Arginino)succinate <-> L-Arginine + Fumarate  (cytosol)
   Genes: argH

16. Arginine decarboxylase, EC 4.1.1.19
   L-Arginine + H+ -> Agmatine + CO2  (cytosol)
   Genes: speA

Subsystem: Arginine and proline metabolism